HB (cumbof/muODE): L-methionine degradation II
Organism: an organism or community that the file does not name
5 reactions and 3 genes.

reaction | equation | compartment | EC | gene rule | PMID
L-methionine methanethiol-lyase (deaminating;2-oxobutanoate-forming) | H2O + L-Methionine => NH3 + MTTL + 2-Oxobutyrate | cytosol | 4.4.1.11 | DS996841_1_542 or DS996851_1_88 | -
Selenomethionine methanethiol-lyase (deaminating) | H2O + Selenomethionine <=> NH3 + 2-Oxobutyrate + Methaneselenol | cytosol | 4.4.1.1, 4.4.1.28 | DS996841_1_542 or DS996843_1_102 or DS996851_1_88 | -
L-methionine methanethiol-lyase | L-Methionine <=> MTTL + 2-Aminobut-2-enoate | cytosol | 4.4.1.11 | DS996841_1_542 or DS996851_1_88 | -
2-Aminobut-2-enoate aminohydrolase (spontaneous) | H2O + 2-Aminobut-2-enoate => NH3 + 2-Oxobutyrate | cytosol | 4.4.1.1, 4.4.1.28 | DS996841_1_542 or DS996843_1_102 or DS996851_1_88 | -
2-iminopropanoate deaminase | H2O + 2-iminiopropanoate => NH3 + Pyruvate | cytosol | 3.5.99.10 | - | -

Genes: DS996841_1_542, DS996851_1_88, DS996843_1_102